A KEGG organism pathway
Organism: Alteromonas macleodii Balearic Sea AD45 (Prokaryotes > Bacteria > other Gammaproteobacteria > Alteromonas)
Projected from a reference pathway through KEGG orthologs, so not all of it need apply to this organism.

Reaction sequence 1
1) beta-D-Glucose 6-phosphate => D-Glucono-1,5-lactone 6-phosphate. beta-D-Glucose 6-phosphate + NADP+ <=> D-Glucono-1,5-lactone 6-phosphate + NADPH + H+ (R02736, EC 1.1.1.363, 1.1.1.49). Catalysed by glucose-6-phosphate 1-dehydrogenase: AMBAS45_11815. Alternatively: beta-D-Glucose 6-phosphate + NAD+ <=> D-Glucono-1,5-lactone 6-phosphate + NADH + H+ (R10907, EC 1.1.1.363). Catalysed by glucose-6-phosphate 1-dehydrogenase: AMBAS45_11815.
2) D-Glucono-1,5-lactone 6-phosphate => 6-Phospho-D-gluconate. D-Glucono-1,5-lactone 6-phosphate + H2O <=> 6-Phospho-D-gluconate (R02035, EC 3.1.1.31). Catalysed by 6-phosphogluconolactonase: AMBAS45_11810.
3) 6-Phospho-D-gluconate => D-Ribulose 5-phosphate. 6-Phospho-D-gluconate + NADP+ <=> D-Ribulose 5-phosphate + CO2 + NADPH + H+ (R01528, EC 1.1.1.44). Catalysed by 6-phosphogluconate dehydrogenase: AMBAS45_11765. Alternatively: 6-Phospho-D-gluconate + NAD+ <=> D-Ribulose 5-phosphate + CO2 + NADH + H+ (R10221, EC 1.1.1.343). Catalysed by 6-phosphogluconate dehydrogenase: AMBAS45_11765.
4) D-Ribulose 5-phosphate <=> D-Xylulose 5-phosphate (R01529, EC 5.1.3.1). Catalysed by ribulose-phosphate 3-epimerase: AMBAS45_01925.
5) From the product of step 3: D-Ribulose 5-phosphate <=> D-Ribose 5-phosphate. D-Ribose 5-phosphate <=> D-Ribulose 5-phosphate (R01056, EC 5.3.1.6). Catalysed by ribose 5-phosphate isomerase A: AMBAS45_14485.
6) D-Ribose 5-phosphate + D-Xylulose 5-phosphate <=> Sedoheptulose 7-phosphate + D-Glyceraldehyde 3-phosphate. Sedoheptulose 7-phosphate + D-Glyceraldehyde 3-phosphate <=> D-Ribose 5-phosphate + D-Xylulose 5-phosphate (R01641, EC 2.2.1.1). Catalysed by transketolase: AMBAS45_03965.
7) Sedoheptulose 7-phosphate + D-Glyceraldehyde 3-phosphate <=> D-Erythrose 4-phosphate + D-Fructose 6-phosphate (R08575, EC 2.2.1.2). Catalysed by transaldolase: AMBAS45_15030.
8) D-Erythrose 4-phosphate + D-Xylulose 5-phosphate <=> D-Fructose 6-phosphate + D-Glyceraldehyde 3-phosphate. D-Fructose 6-phosphate + D-Glyceraldehyde 3-phosphate <=> D-Erythrose 4-phosphate + D-Xylulose 5-phosphate (R01067, EC 2.2.1.1). Catalysed by transketolase: AMBAS45_03965.
9) D-Fructose 6-phosphate <=> alpha-D-Glucose 6-phosphate. alpha-D-Glucose 6-phosphate <=> D-Fructose 6-phosphate (R13199, EC 5.3.1.9). Catalysed by glucose-6-phosphate isomerase: pgi (AMBAS45_15035).
10) alpha-D-Glucose 6-phosphate <=> beta-D-Glucose 6-phosphate (R02739, EC 5.3.1.9). Catalysed by glucose-6-phosphate isomerase: pgi.

Reaction sequence 2
1) beta-D-Glucose 6-phosphate => D-Glucono-1,5-lactone 6-phosphate. Reaction R02736 (AMBAS45_11815), as in step 1 of reaction sequence 1.
2) D-Glucono-1,5-lactone 6-phosphate => 6-Phospho-D-gluconate. Reaction R02035 (AMBAS45_11810), as in step 2 of reaction sequence 1.
3) 6-Phospho-D-gluconate => 2-Dehydro-3-deoxy-6-phospho-D-gluconate. 6-Phospho-D-gluconate <=> 2-Dehydro-3-deoxy-6-phospho-D-gluconate + H2O (R02036, EC 4.2.1.12). Catalysed by phosphogluconate dehydratase: AMBAS45_11805.
4) 2-Dehydro-3-deoxy-6-phospho-D-gluconate <=> D-Glyceraldehyde 3-phosphate + Pyruvate (R05605, EC 4.1.2.14). Catalysed by 2-dehydro-3-deoxyphosphogluconate aldolase / (4S)-4-hydroxy-2-oxoglutarate aldolase: AMBAS45_04425, AMBAS45_11795, AMBAS45_11930.

Further reactions
  D-Fructose 6-phosphate => D-Fructose 1,6-bisphosphate. ATP + D-Fructose 6-phosphate <=> ADP + D-Fructose 1,6-bisphosphate (R00756, EC 2.7.1.11). Catalysed by 6-phosphofructokinase 1: AMBAS45_09875.
  D-Fructose 1,6-bisphosphate <=> D-Glyceraldehyde 3-phosphate. D-Fructose 1,6-bisphosphate <=> Glycerone phosphate + D-Glyceraldehyde 3-phosphate (R01068, EC 4.1.2.13). Catalysed by fructose-bisphosphate aldolase, class I: AMBAS45_03980.
  D-Ribose 5-phosphate <=> 5-Phospho-alpha-D-ribose 1-diphosphate. ATP + D-Ribose 5-phosphate <=> AMP + 5-Phospho-alpha-D-ribose 1-diphosphate (R01049, EC 2.7.6.1). Catalysed by ribose-phosphate pyrophosphokinase: AMBAS45_07195.
  2-Dehydro-3-deoxy-D-gluconate => 2-Dehydro-3-deoxy-6-phospho-D-gluconate. ATP + 2-Dehydro-3-deoxy-D-gluconate <=> ADP + 2-Dehydro-3-deoxy-6-phospho-D-gluconate (R01541, EC 2.7.1.45). Catalysed by 2-dehydro-3-deoxygluconokinase: AMBAS45_04420, AMBAS45_11935.
  D-Fructose 1,6-bisphosphate => D-Fructose 6-phosphate. D-Fructose 1,6-bisphosphate + H2O <=> D-Fructose 6-phosphate + Orthophosphate (R00762, EC 3.1.3.11). Catalysed by fructose-1,6-bisphosphatase I: AMBAS45_00835.
  alpha-D-Glucose 6-phosphate <=> beta-D-Fructose 6-phosphate (R02740, EC 5.3.1.9). Catalysed by glucose-6-phosphate isomerase: pgi.
  D-Gluconic acid => 6-Phospho-D-gluconate. ATP + D-Gluconic acid <=> ADP + 6-Phospho-D-gluconate (R01737, EC 2.7.1.12). Catalysed by gluconokinase: AMBAS45_16700.
  D-Ribose <=> D-Ribose 5-phosphate. ATP + D-Ribose <=> ADP + D-Ribose 5-phosphate (R01051, EC 2.7.1.15). Catalysed by ribokinase: AMBAS45_14465.
  alpha-D-Ribose 1-phosphate <=> D-Ribose 5-phosphate (R01057, EC 5.4.2.2). Catalysed by phosphoglucomutase: AMBAS45_07305.
  Deoxyribose <=> 2-Deoxy-D-ribose 5-phosphate. 2-Deoxy-D-ribose 5-phosphate + ADP <=> Deoxyribose + ATP (R02750, EC 2.7.1.15). Catalysed by ribokinase: AMBAS45_14465.

Compounds on the reference map, across all species
Pyruvate; D-Glucose; D-Fructose 6-phosphate; D-Ribose 5-phosphate; D-Glyceraldehyde 3-phosphate; 5-Phospho-alpha-D-ribose 1-diphosphate; D-Ribose; 3-Phospho-D-glycerate; D-Glucono-1,5-lactone; D-Ribulose 5-phosphate; 2-Dehydro-3-deoxy-D-gluconate; beta-D-Glucose; D-Xylulose 5-phosphate; D-Gluconic acid; D-Glycerate; D-Erythrose 4-phosphate; 6-Phospho-D-gluconate; D-Fructose 1,6-bisphosphate; D-Glyceraldehyde; alpha-D-Ribose 1-phosphate; 2-Phospho-D-glycerate; alpha-D-Glucose 6-phosphate; 2-Deoxy-D-ribose 1-phosphate; 2-Deoxy-D-ribose 5-phosphate; D-Ribose 1,5-bisphosphate; beta-D-Glucose 6-phosphate; D-Ribulose 1,5-bisphosphate; 6-Phospho-2-dehydro-D-gluconate; D-Glucono-1,5-lactone 6-phosphate; Deoxyribose; Sedoheptulose; 2-Amino-2-deoxy-D-gluconate; 2-Dehydro-3-deoxy-6-phospho-D-gluconate; Sedoheptulose 7-phosphate; D-arabino-Hex-3-ulose 6-phosphate; 2-Keto-D-gluconic acid; D-Glucosaminate-6-phosphate

This pathway is Pentose phosphate pathway - Alteromonas macleodii Balearic Sea AD45.
KEGG pathway amb00030
Class: Metabolism > Carbohydrate metabolism

The pentose phosphate pathway is a process of glucose turnover that produces NADPH as reducing equivalents and pentoses as essential parts of nucleotides. There are two different phases in the pathway. One is irreversible oxidative phase in which glucose-6P is converted to ribulose-5P by oxidative decarboxylation, and NADPH is generated. The other is reversible non-oxidative phase in which phosphorylated sugars are interconverted to generate xylulose-5P, ribulose-5P, and ribose-5P. Phosphoribosyl pyrophosphate (PRPP) formed from ribose-5P is an activated compound used in the biosynthesis of histidine and purine/pyrimidine nucleotides. This pathway map also shows the Entner-Doudoroff pathway where 6-P-gluconate is dehydrated and then cleaved into pyruvate and glyceraldehyde-3P.

Modules complete in this genome
  Pentose phosphate pathway (Pentose phosphate cycle) (M00004)
  PRPP biosynthesis, ribose-5P => PRPP (M00005)
  Pentose phosphate pathway, oxidative phase, glucose-6P => ribulose-5P (M00006)
  Pentose phosphate pathway, non-oxidative phase, fructose-6P => ribose-5P (M00007)
  Entner-Doudoroff pathway, glucose-6P => glyceraldehyde-3P + pyruvate (M00008)

Related pathways
  Glycolysis / Gluconeogenesis; Pentose and glucuronate interconversions; Galactose metabolism; Purine metabolism; Pyrimidine metabolism; Histidine metabolism; Glyoxylate and dicarboxylate metabolism; Vitamin B6 metabolism
